AGORA2 Escherichia coli PA38: Drug metabolism (part 2 of 2)
Organism: Escherichia coli PA38
184 reactions and 5 genes.

- M1 Glucuronide + Water → D-glucuronate + Gemfibrozil M1 (4-Ring Hydroxylated Metabolite) + proton in the cytosol. M1 Glucuronide beta-glucuronidase, encoded by 1005506.3.2056_56.peg or 1005506.3.2057_56.peg.
- glucuronide-thiomethyl-acetaminophen conjugate + Water → D-glucuronate + thiomethyl-conjugate-acetaminophen in the cytosol. glucuronide-thiomethyl-acetaminophen conjugate beta-glucuronidase, encoded by 1005506.3.2056_56.peg or 1005506.3.2057_56.peg.
- ATP [cytosol] + Water [cytosol] + potassium [periplasm] → ADP [cytosol] + proton [periplasm] + potassium [cytosol] + hydrogenphosphate [cytosol]. H+/K+ Gastric/Non-Gastric P-ATPase And ABC ATPase, periplasmatic (EC 3.6.3.10, 3.6.3.12), no gene assigned.
- Water + Hesperetin 3,7-Diglucuronide → D-glucuronate + Hesperetin 7-O-Glucuronide (Aglycone Of Hesperidin) in the cytosol. Hesperetin 3 7-Diglucuronide beta-glucuronidase, encoded by 1005506.3.2056_56.peg or 1005506.3.2057_56.peg.
- Water + Hesperetin 7-O-Glucuronide (Aglycone Of Hesperidin) → D-glucuronate + Hesperetin in the cytosol. Hesperetin 7-O-Glucuronide (Aglycone Of Hesperidin) beta-glucuronidase, encoded by 1005506.3.2056_56.peg or 1005506.3.2057_56.peg.
- Water + Hesperetin 3,7-Diglucuronide → D-glucuronate + Hesperetin 3-O-Glucuronide (Aglycone Of Hesperidin) in the cytosol. Hesperetin 3 7-Diglucuronide beta-glucuronidase, encoded by 1005506.3.2056_56.peg or 1005506.3.2057_56.peg.
- Water + Hesperetin 3-O-Glucuronide (Aglycone Of Hesperidin) → D-glucuronate + Hesperetin in the cytosol. Hesperetin 3-O-Glucuronide (Aglycone Of Hesperidin) beta-glucuronidase, encoded by 1005506.3.2056_56.peg or 1005506.3.2057_56.peg.
- Water + Hesperetin 3-O-Glucuronide 7-Sulfate → D-glucuronate + proton + Hesperetin 7-O-Sulfate in the cytosol. Hesperetin 3-O-Glucuronide 7-Sulfate beta-glucuronidase, encoded by 1005506.3.2056_56.peg or 1005506.3.2057_56.peg.
- Water + Hesperetin 7-O-Glucuronide 3-Sulfate → D-glucuronate + proton + Hesperetin 3-O-Sulfate in the cytosol. Hesperetin 7-O-Glucuronide 3-Sulfate beta-glucuronidase, encoded by 1005506.3.2056_56.peg or 1005506.3.2057_56.peg.
- Water + ibuprofen acyl glucuronide → D-glucuronate + proton + ibuprofen-S in the cytosol. ibuprofen acyl glucuronide beta-glucuronidase, encoded by 1005506.3.2056_56.peg or 1005506.3.2057_56.peg.
- Water + Indomethacin Glucuronide → D-glucuronate + proton + Indomethacin in the cytosol. Indomethacin Glucuronide beta-glucuronidase, encoded by 1005506.3.2056_56.peg or 1005506.3.2057_56.peg.
- Water + Indanyl Glucuronide M1 → D-glucuronate + proton + Indinavir in the cytosol. Indanyl Glucuronide M1 beta-glucuronidase, encoded by 1005506.3.2056_56.peg or 1005506.3.2057_56.peg.
- Acetyl-CoA + Isoniazid ⇌ N-Acetylisoniazid + Coenzyme A in the cytosol. 5-aminosalicylic acid acetylation, encoded by 1005506.3.1902_48.peg or 1005506.3.1903_48.peg.
- Water + Isosorbide 5-Mononitrate 2-Beta-D-Glucuronide → D-glucuronate + Isosorbide 5-Mononitrate in the cytosol. Isosorbide 5-Mononitrate 2-Beta-D-Glucuronide beta-glucuronidase, encoded by 1005506.3.2056_56.peg or 1005506.3.2057_56.peg.
- Water + Ketoprofen Glucuronide → D-glucuronate + proton + Ketoprofen (2-(3-Benzoylphenyl)Propionic Acid) in the cytosol. Ketoprofen Glucuronide beta-glucuronidase, encoded by 1005506.3.2056_56.peg or 1005506.3.2057_56.peg.
- Water + Losartan-N1-glucuronide → D-glucuronate + proton + Losartan in the cytosol. Losartan-N1-glucuronide beta-glucuronidase, encoded by 1005506.3.2056_56.peg or 1005506.3.2057_56.peg.
- Water + Losartan-M4 (glucuronide derivative) → D-glucuronate + proton + Losartan-E3174/ losartan-M6 in the cytosol. Losartan-M4 (glucuronide derivative) beta-glucuronidase, encoded by 1005506.3.2056_56.peg or 1005506.3.2057_56.peg.
- Water + Losartan-N2-glucuronide / Losartan-M7 → D-glucuronate + proton + Losartan in the cytosol. Losartan-N2-glucuronide / Losartan-M7 beta-glucuronidase, encoded by 1005506.3.2056_56.peg or 1005506.3.2057_56.peg.
- Water + Midazolam-Glucuronide → D-glucuronate + proton + Midazolam in the cytosol. Midazolam-glucuronide beta-glucuronidase, encoded by 1005506.3.2056_56.peg or 1005506.3.2057_56.peg.
- Water + Midazolam Glucuronide → D-glucuronate + Midazolam in the cytosol. Midazolam Glucuronide beta-glucuronidase, encoded by 1005506.3.2056_56.peg or 1005506.3.2057_56.peg.
- Water + Misonidazole Glucuronide → D-glucuronate + Misonidazole in the cytosol. Misonidazole Glucuronide beta-glucuronidase, encoded by 1005506.3.2056_56.peg or 1005506.3.2057_56.peg.
- Water + Morphine 3-Glucuronide → D-glucuronate + proton + Morphine in the cytosol. Morphine 3-Glucuronide beta-glucuronidase, encoded by 1005506.3.2056_56.peg or 1005506.3.2057_56.peg.
- Water + Morphine 6-Glucuronide → D-glucuronate + proton + Morphine in the cytosol. Morphine 6-Glucuronide beta-glucuronidase, encoded by 1005506.3.2056_56.peg or 1005506.3.2057_56.peg.
- Water + Metronidazole Beta-D-Glucuronide → D-glucuronate + Metronidazole in the cytosol. Metronidazole Beta-D-Glucuronide beta-glucuronidase, encoded by 1005506.3.2056_56.peg or 1005506.3.2057_56.peg.
- Water + Nisoldipine (M5) Glucuronide → D-glucuronate + proton + Nisoldipine (M5) in the cytosol. Nisoldipine (M5) Glucuronide beta-glucuronidase, encoded by 1005506.3.2056_56.peg or 1005506.3.2057_56.peg.
- Water + proton + Norverapamil Glucuronide → D-glucuronate + Norverapamil in the cytosol. Norverapamil Glucuronide beta-glucuronidase, encoded by 1005506.3.2056_56.peg or 1005506.3.2057_56.peg.
- Norverapamil [cytosol] → Norverapamil [periplasm]. beta-glucuronidase reaction product export Norverapamil, periplasmatic, no gene assigned.
- 3 proton [periplasm] + 3 Nicotinamide adenine dinucleotide phosphate - reduced [cytosol] + Nitrazepam, Benzalin, Neozepam [periplasm] ⇌ 7-Amino Nitrozepam [periplasm] + 2 Water [periplasm] + 3 Nicotinamide adenine dinucleotide phosphate [cytosol]. Nitrazepam Microbiota nitroreduction, periplasmatic, no gene assigned.
- N-Hydroxylated Phenacetin Glucuronide + Water → N-Hydroxylated Phenacetin + D-glucuronate in the cytosol. N-Hydroxylated Phenacetin Glucuronide beta-glucuronidase, encoded by 1005506.3.2056_56.peg or 1005506.3.2057_56.peg.
- Water + O-Desmethylepigalantamine Glucuronide → D-glucuronate + O-Desmethylepigalantamine in the cytosol. O-Desmethylepigalantamine Glucuronide beta-glucuronidase, encoded by 1005506.3.2056_56.peg or 1005506.3.2057_56.peg.
- Water + O-Desmethylgalantamine Glucuronide → D-glucuronate + O-Desmethylgalantamine in the cytosol. O-Desmethylgalantamine Glucuronide beta-glucuronidase, encoded by 1005506.3.2056_56.peg or 1005506.3.2057_56.peg.
- Water + Etravarine Monohydroxylated Glucuronide (M7) → D-glucuronate + proton + Etravarine Monohydroxylated (M1, M2, M3) in the cytosol. Etravarine Monohydroxylated Glucuronide (M7) beta-glucuronidase, encoded by 1005506.3.2056_56.peg or 1005506.3.2057_56.peg.
- Water + Phenobarbital O-Glucuronide → D-glucuronate + P-Hydroxyphenobarbital in the cytosol. Phenobarbital O-Glucuronide beta-glucuronidase, encoded by 1005506.3.2056_56.peg or 1005506.3.2057_56.peg.
- Water + 3-(3-Hydroxyphenyl)Propionate Glucuronide → D-glucuronate + p-hydroxyphenylpropionic acid in the cytosol. 3-(3-Hydroxyphenyl)Propionate Glucuronide beta-glucuronidase, encoded by 1005506.3.2056_56.peg or 1005506.3.2057_56.peg.
- Water + Phenacetin Glucuronide → N-Hydroxylated Phenacetin + D-glucuronate in the cytosol. Phenacetin Glucuronide beta-glucuronidase, encoded by 1005506.3.2056_56.peg or 1005506.3.2057_56.peg.
- Water + Probenecid Acyl Beta-D-Glucuronide → D-glucuronate + proton + Probenecid in the cytosol. Probenecid Acyl Beta-D-Glucuronide beta-glucuronidase, encoded by 1005506.3.2056_56.peg or 1005506.3.2057_56.peg.
- Water + Prontosil Glucuronide → D-glucuronate + Prontosil in the cytosol. Prontosil Glucuronide beta-glucuronidase, encoded by 1005506.3.2056_56.peg or 1005506.3.2057_56.peg.
- Water + Propranolol Glucuronide → D-glucuronate + Propranolol in the cytosol. Propranolol Glucuronide beta-glucuronidase, encoded by 1005506.3.2056_56.peg or 1005506.3.2057_56.peg.
- Water + Paroxetine Mii Glucuronide → D-glucuronate + proton + Paroxetine Mii in the cytosol. Paroxetine Mii Glucuronide beta-glucuronidase, encoded by 1005506.3.2056_56.peg or 1005506.3.2057_56.peg.
- Water + Paroxetine Mi Glucuronide → D-glucuronate + proton + Paroxetine Mi in the cytosol. Paroxetine Mi Glucuronide beta-glucuronidase, encoded by 1005506.3.2056_56.peg or 1005506.3.2057_56.peg.
- 2 Water + pitavastatin-glucuronide → 2 D-glucuronate + 2 proton + pitavastatin in the cytosol. pitavastatin-glucuronide beta-glucuronidase, encoded by 1005506.3.2056_56.peg or 1005506.3.2057_56.peg.
- Water + pravastatin glucuronide → D-glucuronate + pravastatin in the cytosol. pravastatin glucuronide beta-glucuronidase, encoded by 1005506.3.2056_56.peg or 1005506.3.2057_56.peg.
- Water + Lactam N-Glucuronide Of R406 → D-glucuronate + proton + R406 in the cytosol. Lactam N-Glucuronide Of R406 beta-glucuronidase, encoded by 1005506.3.2056_56.peg or 1005506.3.2057_56.peg.
- Water + Glucuronide R529 → D-glucuronate + proton + R529 in the cytosol. Glucuronide R529 beta-glucuronidase, encoded by 1005506.3.2056_56.peg or 1005506.3.2057_56.peg.
- Water + regorafenib-N-ß-glucuronide → D-glucuronate + proton + Regorafenib in the cytosol. Regorafenib-glucuronide beta-glucuronidase, encoded by 1005506.3.2056_56.peg or 1005506.3.2057_56.peg.
- Water + Repaglinide Acyl-Beta-D-Glucuronide → D-glucuronate + proton + Repaglinide in the cytosol. Repaglinide Acyl-Beta-D-Glucuronide beta-glucuronidase, encoded by 1005506.3.2056_56.peg or 1005506.3.2057_56.peg.
- Water + SKF 104557 Carbamyl Glucuronide → Carbon dioxide + D-glucuronate + proton + SKF 104557 (N-Despropyl Ropinirole) in the cytosol. SKF 104557 Carbamyl Glucuronide beta-glucuronidase, encoded by 1005506.3.2056_56.peg or 1005506.3.2057_56.peg.
- Water + SKF 96990 Glucuronide → D-glucuronate + SKF 96990 in the cytosol. SKF 96990 Glucuronide beta-glucuronidase, encoded by 1005506.3.2056_56.peg or 1005506.3.2057_56.peg.
- Water + SKF 89124 Glucuronide → D-glucuronate + Hydroxy Ropinirole in the cytosol. SKF 89124 Glucuronide beta-glucuronidase, encoded by 1005506.3.2056_56.peg or 1005506.3.2057_56.peg.
- 2 Water + rosuvastatin-glucuronide → 2 D-glucuronate + 2 proton + rosuvastatin in the cytosol. rosuvastatin-glucuronide beta-glucuronidase, encoded by 1005506.3.2056_56.peg or 1005506.3.2057_56.peg.
- R-6-Hydroxywarfarin Glucuronate + Water → R-6-Hydroxywarfarin + D-glucuronate + 2 proton in the cytosol. R-6-Hydroxywarfarin Glucuronate beta-glucuronidase, encoded by 1005506.3.2056_56.peg or 1005506.3.2057_56.peg.
- R-7-Hydroxy Warfarin Glucuronate + Water → R-7-Hydroxywarfarin + D-glucuronate + 2 proton in the cytosol. R-7-Hydroxy Warfarin Glucuronate beta-glucuronidase, encoded by 1005506.3.2056_56.peg or 1005506.3.2057_56.peg.
- R-8-Hydroxywarfarin Glucuronate + Water → R-8-Hydroxywarfarin + D-glucuronate + 2 proton in the cytosol. R-8-Hydroxywarfarin Glucuronate beta-glucuronidase, encoded by 1005506.3.2056_56.peg or 1005506.3.2057_56.peg.
- Water + SCH 488128 → Ezetimibe + D-glucuronate in the cytosol. SCH 488128 beta-glucuronidase, encoded by 1005506.3.2056_56.peg or 1005506.3.2057_56.peg.
- Water + SCH 57871 Glucuronide → D-glucuronate + SCH 57871 in the cytosol. SCH 57871 Glucuronide beta-glucuronidase, encoded by 1005506.3.2056_56.peg or 1005506.3.2057_56.peg.
- 2-Demethylmenaquinol 8 [cytosol] + selenate [periplasm] → 2-Demethylmenaquinone 8 [cytosol] + Water [periplasm] + selenite [periplasm]. Selenate reductase (2-demethylmenaquinone), periplasmatic, no gene assigned.
- Menaquinol 8 [cytosol] + selenate [periplasm] → Water [periplasm] + Menaquinone 8 [cytosol] + selenite [periplasm]. Selenate reductase (Menaquinol), periplasmatic, no gene assigned.
- Water + Nw 1689 Acyl Glucuronide → D-glucuronate + proton + Nw 1689 (N-Dealkylated Safinamide) in the cytosol. Nw 1689 Acyl Glucuronide beta-glucuronidase, encoded by 1005506.3.2056_56.peg or 1005506.3.2057_56.peg.
- Water + Sulfathiazole Glucuronide → D-glucuronate + Sulfathiazole in the cytosol. Sulfathiazole Glucuronide beta-glucuronidase, encoded by 1005506.3.2056_56.peg or 1005506.3.2057_56.peg.
- Water + simvastatin-acyl-glucuronide → D-glucuronate + proton + simvastatin dihydroxy acid form in the cytosol. simvastatin-acyl-glucuronide beta-glucuronidase, encoded by 1005506.3.2056_56.peg or 1005506.3.2057_56.peg.
- Water + 2-Sulfamoylacetylphenol Glucuronide → D-glucuronate + proton + 2-Sulfamoylacetylphenol in the cytosol. 2-Sulfamoylacetylphenol Glucuronide beta-glucuronidase, encoded by 1005506.3.2056_56.peg or 1005506.3.2057_56.peg.
- Water + SN38 glucuronide → D-glucuronate + proton + SN-38 in the cytosol. SN38 glucuronide beta-glucuronidase, encoded by 1005506.3.2056_56.peg or 1005506.3.2057_56.peg.
- Water + Sulfinpyrazone Glucuronide → D-glucuronate + Sulfinpyrazone in the cytosol. Sulfinpyrazone Glucuronide beta-glucuronidase, encoded by 1005506.3.2056_56.peg or 1005506.3.2057_56.peg.
- Water + Sulfinpyrazone Sulfone Glucuronide → D-glucuronate + Sulfinpyrazone Sulfone in the cytosol. Sulfinpyrazone Sulfone Glucuronide beta-glucuronidase, encoded by 1005506.3.2056_56.peg or 1005506.3.2057_56.peg.
- Water + Sitagliptin M3 (Ether Glucuronide Conjugate Of A Hydroxylated Derivative) → D-glucuronate + Sitagliptin in the cytosol. Sitagliptin M3 (Ether Glucuronide Conjugate Of A Hydroxylated Derivative) beta-glucuronidase, encoded by 1005506.3.2056_56.peg or 1005506.3.2057_56.peg.
- Water + proton + Sitagliptin M4 (N-Carbomyl Glucuronide Conjugate) → Carbon dioxide + D-glucuronate + Sitagliptin in the cytosol. Sitagliptin M4 (N-Carbomyl Glucuronide Conjugate) beta-glucuronidase, encoded by 1005506.3.2056_56.peg or 1005506.3.2057_56.peg.
- S-4-Hydroxywarfarin Glucuronate + Water → S-4-Hydroxywarfarin + D-glucuronate + 2 proton in the cytosol. S-4-Hydroxywarfarin Glucuronate beta-glucuronidase, encoded by 1005506.3.2056_56.peg or 1005506.3.2057_56.peg.
- S-6-Hydroxywarfarin Glucuronate + Water → S-6-Hydroxywarfarin + D-glucuronate + 2 proton in the cytosol. S-6-Hydroxywarfarin Glucuronate beta-glucuronidase, encoded by 1005506.3.2056_56.peg or 1005506.3.2057_56.peg.
- Water + N-(2-Methyl-3-Chlorophenyl)-Anthranilic Acid → D-glucuronate + proton + Tolfenamic Acid in the cytosol. N-(2-Methyl-3-Chlorophenyl)-Anthranilic Acid beta-glucuronidase, encoded by 1005506.3.2056_56.peg or 1005506.3.2057_56.peg.
- Water + Troglitazone Glucuronide → D-glucuronate + Troglitazone in the cytosol. Troglitazone Glucuronide beta-glucuronidase, encoded by 1005506.3.2056_56.peg or 1005506.3.2057_56.peg.
- 2 proton [periplasm] + Nicotinamide adenine dinucleotide - reduced [cytosol] + Nicotinamide adenine dinucleotide phosphate [cytosol] → 2 proton [cytosol] + Nicotinamide adenine dinucleotide [cytosol] + Nicotinamide adenine dinucleotide phosphate - reduced [cytosol]. NAD(P) transhydrogenase, periplasmatic (EC 1.6.1.1), no gene assigned.
- Water + N-(2-Hydroxymethyl-3-Chlorophenyl)-Anthranilic Acid → D-glucuronate + proton + Tolfenamic Acid 2 in the cytosol. N-(2-Hydroxymethyl-3-Chlorophenyl)-Anthranilic Acid beta-glucuronidase, encoded by 1005506.3.2056_56.peg or 1005506.3.2057_56.peg.
- Water + N-(2-Hydroxymethyl-3-Chloro-4-Hydroxyphenyl)-Anthranilic Acid → D-glucuronate + proton + Tolfenamic Acid 2A in the cytosol. N-(2-Hydroxymethyl-3-Chloro-4-Hydroxyphenyl)-Anthranilic Acid beta-glucuronidase, encoded by 1005506.3.2056_56.peg or 1005506.3.2057_56.peg.
- Water + N-(2-Formyl-3-Chlorophenyl) Anthranilic Acid → D-glucuronate + proton + Tolfenamic Acid 3 in the cytosol. N-(2-Formyl-3-Chlorophenyl) Anthranilic Acid beta-glucuronidase, encoded by 1005506.3.2056_56.peg or 1005506.3.2057_56.peg.
- Water + Tolfenamic Acid M4A → D-glucuronate + proton + Tolfenamic Acid 1A in the cytosol. Tolfenamic Acid M4A beta-glucuronidase, encoded by 1005506.3.2056_56.peg or 1005506.3.2057_56.peg.
- Water + N-(2-Methyl-3- Chloro-4-Hydroxyphenyl)-Anthranilic Acid → D-glucuronate + proton + Tolfenamic Acid 1A in the cytosol. N-(2-Methyl-3- Chloro-4-Hydroxyphenyl)-Anthranilic Acid beta-glucuronidase, encoded by 1005506.3.2056_56.peg or 1005506.3.2057_56.peg.
- Water + Tolfenamic Acid M5A → D-glucuronate + Tolfenamic Acid 1B in the cytosol. Tolfenamic Acid M5A beta-glucuronidase, encoded by 1005506.3.2056_56.peg or 1005506.3.2057_56.peg.
- Water + Tolfenamic Acid M5B → D-glucuronate + N-(2-Methyl-3-Chloro-5-Hydroxyphenyl)-Anthranilic Acid in the cytosol. Tolfenamic Acid M5B beta-glucuronidase, encoded by 1005506.3.2056_56.peg or 1005506.3.2057_56.peg.
- Water + N-(2-Methyl-3-Chloro-5-Hydroxyphenyl)-Anthranilic Acid → D-glucuronate + proton + Tolfenamic Acid 1B in the cytosol. N-(2-Methyl-3-Chloro-5-Hydroxyphenyl)-Anthranilic Acid beta-glucuronidase, encoded by 1005506.3.2056_56.peg or 1005506.3.2057_56.peg.
- Water + N-(2-Carboxy-3-Chlorophenyl)-Anthranilic Acid → D-glucuronate + proton + Tolfenamic Acid 4 in the cytosol. N-(2-Carboxy-3-Chlorophenyl)-Anthranilic Acid beta-glucuronidase, encoded by 1005506.3.2056_56.peg or 1005506.3.2057_56.peg.
- Water + N-(2-Methyl-3-Chloro-4-Metoxyphenyl)-Anthranilic Acid → D-glucuronate + proton + Tolfenamic Acid 1X in the cytosol. N-(2-Methyl-3-Chloro-4-Metoxyphenyl)-Anthranilic Acid beta-glucuronidase, encoded by 1005506.3.2056_56.peg or 1005506.3.2057_56.peg.
- Water + Telmisartan Glucuronide → D-glucuronate + proton + Telmisartan in the cytosol. Telmisartan Glucuronide beta-glucuronidase, encoded by 1005506.3.2056_56.peg or 1005506.3.2057_56.peg.
- Water + Tolcapone N-Acetyl Amino Glucuronide → D-glucuronate + Tolcapone N-Acetyl Amino Metabolite in the cytosol. Tolcapone N-Acetyl Amino Glucuronide beta-glucuronidase, encoded by 1005506.3.2056_56.peg or 1005506.3.2057_56.peg.
- Water + Tolcapone Amine Glucuronide → D-glucuronate + Tolcapone Amine Derivative in the cytosol. Tolcapone Amine Glucuronide beta-glucuronidase, encoded by 1005506.3.2056_56.peg or 1005506.3.2057_56.peg.
- Water + Tolcapone 3-Beta-D-Glucuronide → D-glucuronate + Tolcapone in the cytosol. Tolcapone 3-Beta-D-Glucuronide beta-glucuronidase, encoded by 1005506.3.2056_56.peg or 1005506.3.2057_56.peg.
- Water + Tempol 1-O-Glucuronide And 4-O-Glucoside → D-glucuronate + proton + Tempol 4-O-Glucoside in the cytosol. Tempol 1-O-Glucuronide And 4-O-Glucoside beta-glucuronidase, encoded by 1005506.3.2056_56.peg or 1005506.3.2057_56.peg.
- Water + Tempol 4-O-Glucuronide → D-glucuronate + proton + Tempol Hydroxylamine in the cytosol. Tempol 4-O-Glucuronide beta-glucuronidase, encoded by 1005506.3.2056_56.peg or 1005506.3.2057_56.peg.
- Water + thiomethyl-sulphoxide-acetaminophen-glucuronide → D-glucuronate + thiomethyl-sulphoxide-conjugate-acetaminophen in the cytosol. thiomethyl-sulphoxide-acetaminophen-glucuronide beta-glucuronidase, encoded by 1005506.3.2056_56.peg or 1005506.3.2057_56.peg.
- 2 S-Adenosyl-L-homocysteine + Eltrombopag M3 (Glucuronide Conjugate) + 4 proton + 2 Nicotinamide adenine dinucleotide - reduced → 2 S-Adenosyl-L-methionine + D-glucuronate + 2 Nicotinamide adenine dinucleotide + Sb-611855 (Intermediate Of M3) in the cytosol. Eltrombopag M3 (Glucuronide Conjugate) beta-glucuronidase, encoded by 1005506.3.2056_56.peg or 1005506.3.2057_56.peg.
- S-Adenosyl-L-methionine + glucuronide-conjugate of 3-methoxy-acetaminophen + Water → 3-methoxy-acetaminophen + S-Adenosyl-L-homocysteine + D-glucuronate + proton in the cytosol. glucuronide-conjugate of 3-methoxy-acetaminophen beta-glucuronidase, encoded by 1005506.3.2056_56.peg or 1005506.3.2057_56.peg.